One carbon pool by folate in Mycobacterium intermedium
Subsystem of 28445.10 (emmamglass/ProbioticsAndWomensHealth), a genome-scale metabolic model of Mycobacterium intermedium. It holds 14 reactions and 14 genes.
The model file names no subsystems; reactions are grouped by the subsystem or pathway that their identifiers have in BiGG, VMH, KEGG or MetaCyc, so a group may be only a fragment of its pathway.
Identifiers like tmr:Tmar_0918 are KEGG genes, often of other species, which seem to stand in for this genome's matching genes.

1. 10-Formyltetrahydrofolate:L-methionyl-tRNA N-formyltransferase, EC 2.1.2.9
   10-Formyltetrahydrofolate + L-Methionyl-tRNA <-> Tetrahydrofolate + N-Formylmethionyl-tRNA + H+  (cytosol)
   Genes: tmr:Tmar_0918 or mkn:MKAN_26715 or haly:HYG82_08535

2. N2-Formyl-N1-(5-phospho-D-ribosyl)glycinamide formyltransferase, EC 2.1.2.2
   2 H+ + Tetrahydrofolate + N-Formyl-GAR <-> 5-10-Methenyltetrahydrofolate + H2O + GAR  (cytosol)
   Genes: mmae:MMARE11_43560 or mkn:MKAN_17710

3. Methenyltetrahydrofolate Cyclohydrolase, EC 3.5.4.9
   H+ + 10-Formyltetrahydrofolate <-> H2O + 5-10-Methenyltetrahydrofolate  (cytosol)
   Genes: mmi:MMAR_1176

4. Methylenetetrahydrofolate Dehydrogenase (Nadp+), EC 1.5.1.5
   NADPH + 5-10-Methenyltetrahydrofolate <-> NADP + 5-10-Methylenetetrahydrofolate  (cytosol)
   Genes: mmi:MMAR_1176

5. 5-Methyltetrahydrofolate:Nad+ Oxidoreductase, EC 1.5.1.20
   NADH + H+ + 5-10-Methylenetetrahydrofolate <-> 5-Methyltetrahydrofolate + NAD  (cytosol)
   Genes: bbar:RHAL1_02630

6. 5,10-methylenetetrahydrofolate reductase (FADH)-(NADP), EC 1.5.1.20
   NADPH + H+ + 5-10-Methylenetetrahydrofolate <-> NADP + 5-Methyltetrahydrofolate  (cytosol)
   Genes: bbar:RHAL1_02630

7. 5,6,7,8-Tetrahydrofolate:Nadp+ Oxidoreductase, EC 1.5.1.3
   Folate + 2 NADPH + 2 H+ <-> 2 NADP + Tetrahydrofolate  (cytosol)
   Genes: mshg:MSG_01772

8. 5,6,7,8-tetrahydrofolate:NADP+ oxidoreductase, EC 1.5.1.3
   NADP + Tetrahydrofolate <-> NADPH + H+ + Dihydrofolate  (cytosol)
   Genes: mshg:MSG_01772

9. Dihydrofolate:NAD+ oxidoreductase, EC 1.5.1.3
   NAD + Dihydrofolate <-> NADH + H+ + Folate  (cytosol)
   Genes: mshg:MSG_01772

10. 5,6,7,8-Tetrahydrofolate:NAD+ oxidoreductase, EC 1.5.1.3
   2 NAD + Tetrahydrofolate <-> 2 NADH + 2 H+ + Folate  (cytosol)
   Genes: mshg:MSG_01772

11. Dihydrofolate:NADP+ oxidoreductase, EC 1.5.1.3
   NADP + Dihydrofolate <-> NADPH + H+ + Folate  (cytosol)
   Genes: mshg:MSG_01772

12. 5,6,7,8-Tetrahydrofolate:NAD+ oxidoreductase, EC 1.5.1.3
   NADH + H+ + Dihydrofolate <-> NAD + Tetrahydrofolate  (cytosol)
   Genes: mshg:MSG_01772

13. 5-Formyltetrahydrofolate Cyclo-Ligase, EC 6.3.3.2
   5-Formyltetrahydrofolate + ATP -> ADP + Phosphate + 5-10-Methenyltetrahydrofolate  (cytosol)
   Genes: lpil:LIP_0154 or thef:E1B22_06155 or mao:MAP4_2937

14. RXN-6321, EC 2.1.2.10
   H+ + 5-Formyltetrahydrofolate -> H2O + 5-10-Methenyltetrahydrofolate  (cytosol)
   Genes: mmi:MMAR_3256 or mmi:MMAR_0210 or mmas:MYMAC_006077

Genes: tmr:Tmar_0918, mkn:MKAN_26715, haly:HYG82_08535, mmae:MMARE11_43560, mkn:MKAN_17710, lpil:LIP_0154, thef:E1B22_06155, mao:MAP4_2937, mmi:MMAR_3256, mmi:MMAR_0210, mmas:MYMAC_006077, bbar:RHAL1_02630, mshg:MSG_01772, mmi:MMAR_1176